One subsystem of AGORA 1.03 Rhodococcus equi ATCC 33707, a genome-scale metabolic model of Rhodococcus equi ATCC 33707: 11 reactions and 8 genes.

reaction | equation | compartment | EC | gene rule | PMID
Dihydropyrimidinase (5, 6-Dihydrouracil) | 5,6-dihydrouracil + H2O -> N-carbamoyl-beta-alaninate + H+ | cytosol | 3.5.2.2 | g.26854.CDS.1228 or g.26854.CDS.4749 or g.26854.CDS.3451 | -
Dihydropyrimidinase (Dihydrothymine) | 5,6-dihydrothymine + H2O -> 3-Ureidoisobutyrate + H+ | cytosol | 3.5.2.2 | g.26854.CDS.1228 or g.26854.CDS.3451 or g.26854.CDS.4749 | -
DUTP Diphosphatase | dUTP + H2O -> dUMP + H+ + Diphosphate | cytosol | 3.6.1.-, 3.6.1.23, 3.6.1.9 | ((g.26854.CDS.203)) or ((g.26854.CDS.4765)) | -
5-Nucleotidase (dUMP) | dUMP + H2O -> Deoxyuridine + phosphate | cytosol | 3.1.3.5, 3.1.3.89 | g.26854.CDS.2246 | -
5-Nucleotidase (dCMP) | dCMP + H2O -> Deoxycytidine + phosphate | cytosol | 3.1.3.5, 3.1.3.89 | g.26854.CDS.2246 | -
Deoxycytidine Deaminase | Deoxycytidine + H2O + H+ -> Deoxyuridine + Ammonium | cytosol | 3.5.4.5 | g.26854.CDS.3030 | -
5-Nucleotidase (CMP) | CMP + H2O -> Cytidine + phosphate | cytosol | 3.1.3.5, 3.1.3.91 | g.26854.CDS.2246 | -
Cytidine Deaminase | Cytidine + H2O + H+ -> Ammonium + Uridine | cytosol | 3.5.4.5 | g.26854.CDS.3030 | -
5-Nucleotidase (dTMP) | dTMP + H2O -> phosphate + Thymidine | cytosol | 3.1.3.35, 3.1.3.5, 3.1.3.89 | g.26854.CDS.2246 | -
P1,P4-Bis(5-nucleosyl)-tetraphosphate nucleotidohydrolase | H2O + P1,P4-Bis(5-uridyl) tetraphosphate; UppppU <-> 2 H+ + UMP + UTP | cytosol | - | g.26854.CDS.2840 | -
5-Nucleotidase (UMP) | H2O + UMP -> phosphate + Uridine | cytosol | 3.1.3.5 | g.26854.CDS.2246 | -

Subsystem: Pyrimidine catabolism